Arginine and proline metabolism in Kitasatospora setae (strain ATCC 33774 / DSM 43861 / JCM 3304 / KCC A-0304 / NBRC 14216 / KM-6054)
Subsystem of Path2Models BMID000000141454, a genome-scale metabolic model of Kitasatospora setae (strain ATCC 33774 / DSM 43861 / JCM 3304 / KCC A-0304 / NBRC 14216 / KM-6054). It holds 53 reactions and 95 genes.
The model assigns no subsystems; reactions are grouped by the KEGG pathway of their KEGG reaction, so a group may be only a fragment of its pathway. Arrows are two-way because the pipeline did not curate directions.

1. L-Glutamate:ammonia ligase (ADP-forming) (MNXR32767_i), EC 6.3.1.2
   H(+) + L-glutamine zwitterion + ADP + phosphate <=> NH4(+) + ATP + L-glutamate  (intracellular)
   Genes: KSE_04110 or KSE_22320 or KSE_23450 or KSE_56110 or KSE_56570 or KSE_45910 or MetaCyc_GJFD_402_MONOMER or MetaCyc_GJFD_2218_MONOMER or MetaCyc_GJFD_2328_MONOMER or MetaCyc_GJFD_5623_MONOMER or MetaCyc_GJFD_5669_MONOMER

2. L-glutamate:NAD+ oxidoreductase (deaminating) (MNXR32818_i), EC 1.4.1.2, 1.4.1.3, 1.4.1.4
   H2O + NAD(+) + L-glutamate <=> H(+) + NADH(2-) + NH4(+) + 2-oxoglutarate  (intracellular)
   Genes: KSE_28940 or KSE_03840 or KSE_20420 or KSE_20430 or MetaCyc_GJFD_2889_MONOMER

3. L-Glutamate:NADP+ oxidoreductase (deaminating) (MNXR33333_i), EC 1.4.1.13, 1.4.1.2, 1.4.1.3, 1.4.1.4
   H2O + NADP(+) + L-glutamate <=> H(+) + NH4(+) + 2-oxoglutarate + NADPH  (intracellular)
   Genes: KSE_03840 or KSE_20420 or KSE_20430 or KSE_28940 or MetaCyc_GJFD_376_MONOMER or MetaCyc_GJFD_2029_MONOMER or MetaCyc_GJFD_2030_MONOMER or MetaCyc_GJFD_2098_MONOMER

4. L-Ornithine:2-oxo-acid aminotransferase (MNXR32762_i), EC 2.6.1.13
   L-ornithinium(1+) + 2-oxoglutarate <=> L-glutamic 5-semialdehyde zwitterion + L-glutamate  (intracellular)
   Genes: KSE_17550 or MetaCyc_GJFD_1471_MONOMER

5. L-Glutamate 5-semialdehyde:NAD+ oxidoreductase (MNXR32297_i), EC 1.5.1.12
   H2O + L-glutamic 5-semialdehyde zwitterion + NAD(+) <=> 2 H(+) + NADH(2-) + L-glutamate  (intracellular)
   Genes: KSE_55740

6. L-Glutamine amidohydrolase (MNXR32746_i), EC 1.4.1.13, 1.4.7.1, 3.5.1.2, 3.5.1.38, 4.3.3.6, 6.3.5.4, 6.3.5.5
   H2O + L-glutamine zwitterion <=> NH4(+) + L-glutamate  (intracellular)
   Genes: KSE_45910 or KSE_04110 or KSE_22320 or KSE_23450 or KSE_56110 or KSE_56570 or MetaCyc_GJFD_796_MONOMER or MetaCyc_GJFD_1367_MONOMER or MetaCyc_GJFD_1368_MONOMER or MetaCyc_GJFD_1425_MONOMER or MetaCyc_GJFD_2029_MONOMER or MetaCyc_GJFD_2030_MONOMER or MetaCyc_GJFD_2098_MONOMER or MetaCyc_GJFD_4591_MONOMER

7. (S)-1-pyrroline-5-carboxylate:NAD+ oxidoreductase (MNXR32068_i), EC 1.5.1.-, 1.5.1.12
   2 H2O + (S)-1-pyrroline-5-carboxylate + NAD(+) <=> H(+) + NADH(2-) + L-glutamate  (intracellular)
   Genes: KSE_55740

8. (S)-1-pyrroline-5-carboxylate:NADP+ oxidoreductase (MNXR32829_i), EC 1.5.1.12
   2 H2O + (S)-1-pyrroline-5-carboxylate + NADP(+) <=> H(+) + NADPH + L-glutamate  (intracellular)
   Genes: KSE_55740 or MetaCyc_GJFD_2890_MONOMER or MetaCyc_GJFD_5588_MONOMER

9. acetyl-CoA:L-glutamate N-acetyltransferase (MNXR30582_i), EC 2.1.4.1, 2.3.1.1
   H(+) + CoA + N-acetyl-L-glutamate(2-) <=> acetyl-CoA(4-) + L-glutamate  (intracellular)
   Genes: KSE_14900 or KSE_34100 or MetaCyc_GJFD_1473_MONOMER

10. acetyl-CoA:putrescine N-acetyltransferase (MNXR4515_i), EC 2.3.1.57
   H(+) + N-acetylputrescinium + CoA <=> putrescine + acetyl-CoA(4-)  (intracellular)
   Genes: KSE_10810

11. S-adenosylmethioninamine:putrescine 3-aminopropyltransferase (MNXR4892_i), EC 2.5.1.16
   H(+) + spermidine(3+) + 5'-S-methyl-5'-thioadenosine <=> putrescine + S-adenosylmethioninaminium  (intracellular)
   Genes: KSE_38360 or MetaCyc_GJFD_3833_MONOMER

12. S-adenosylmethioninamine:spermidine 3-aminopropyltransferase (MNXR4895_i), EC 2.5.1.16, 2.5.1.22
   H(+) + 5'-S-methyl-5'-thioadenosine + spermine(4+) <=> spermidine(3+) + S-adenosylmethioninaminium  (intracellular)
   Genes: KSE_38360

13. S-adenosyl-L-methionine carboxy-lyase [(5-deoxy-5-adenosyl)(3-aminopropyl)methylsulfonium-forming] (MNXR484_i), EC 4.1.1.50
   H(+) + S-adenosyl-L-methionine <=> CO(2) + S-adenosylmethioninaminium  (intracellular)

14. Urea amidohydrolase (MNXR5297_i), EC 3.5.1.5
   2 H(+) + urea + H2O <=> CO(2) + 2 NH4(+)  (intracellular)
   Genes: KSE_19610 or KSE_19620 or KSE_63530 or KSE_63550 or KSE_63560 or MetaCyc_GJFD_1949_MONOMER or MetaCyc_GJFD_6355_MONOMER or MetaCyc_GJFD_6357_MONOMER or MetaCyc_GJFD_6358_MONOMER

15. L-ornithine carboxy-lyase (putrescine-forming) (MNXR3986_i), EC 4.1.1.17
   H(+) + L-ornithinium(1+) <=> putrescine + CO(2)  (intracellular)
   Genes: KSE_67300

16. urea-1-carboxylate amidohydrolase (MNXR681_i), EC 3.5.1.54
   3 H(+) + urea-1-carboxylate + H2O <=> 2 CO(2) + 2 NH4(+)  (intracellular)
   Genes: MetaCyc_GJFD_5076_MONOMER

17. ATP:carbamate phosphotransferase (MNXR1064_i), EC 2.7.2.2
   2 H(+) + carbamoyl phosphate(2-) + ADP <=> CO(2) + NH4(+) + ATP  (intracellular)

18. L-Arginine:oxygen 2-oxidoreductase (decarboxylating) (MNXR5599_i), EC 1.13.12.1
   dioxygen + L-argininium(1+) <=> CO(2) + H2O + 4-guanidiniumylbutanamide(1+)  (intracellular)

19. 4-Guanidinobutanamide amidohydrolase (MNXR55041_i), EC 3.5.1.4
   H2O + 4-guanidiniumylbutanamide(1+) <=> 4-guanidinobutanoic acid zwitterion + NH4(+)  (intracellular)
   Genes: KSE_10730 or MetaCyc_GJFD_1056_MONOMER or MetaCyc_GJFD_4167_MONOMER

20. 4-Guanidinobutanoate amidinohydrolase (MNXR2848_i), EC 3.5.3.7
   urea + 4-aminobutanoate <=> 4-guanidinobutanoic acid zwitterion + H2O  (intracellular)

21. Agmatine iminohydrolase (MNXR6639_i), EC 3.5.3.12
   H2O + agmatinium(2+) <=> N-carbamoylputrescinium(1+) + NH4(+)  (intracellular)
   Genes: KSE_19630 or MetaCyc_GJFD_1950_MONOMER

22. N-Acetylputrescine:oxygen oxidoreductase(deaminating)(flavin-containing) (MNXR55048_i), EC 1.4.3.4
   H(+) + NH4(+) + 4-acetamidobutanal + hydrogen peroxide <=> H(+) + N-acetylputrescinium + H2O + dioxygen  (intracellular)
   Genes: KSE_60570 or KSE_65730

23. N-Acetylputrescine acetylhydrolase (MNXR6538_i), EC 3.5.1.62
   putrescine + acetate <=> N-acetylputrescinium + H2O  (intracellular)
   Genes: KSE_10810

24. L-Arginine,NADPH:oxygen oxidoreductase (nitric-oxide-forming) (MNXR7577_i), EC 1.14.13.165, 1.14.13.39
   4 H2O + 2 L-citrulline zwitterion + 2 nitric oxide + 3 NADP(+) <=> H(+) + 4 dioxygen + 3 NADPH + 2 L-argininium(1+)  (intracellular)
   Genes: KSE_42230

25. 2-(Nomega-L-arginino)succinate arginine-lyase (fumarate-forming) (MNXR782_i), EC 4.3.2.1
   L-argininium(1+) + fumarate(2-) <=> (N(omega)-L-arginino)succinate(1-)  (intracellular)
   Genes: KSE_14850 or MetaCyc_GJFD_1468_MONOMER

26. L-Citrulline:L-aspartate ligase (AMP-forming) (MNXR783_i), EC 6.3.4.5
   H(+) + diphosphate(3-) + AMP + (N(omega)-L-arginino)succinate(1-) <=> L-citrulline zwitterion + ATP + L-aspartate(1-)  (intracellular)
   Genes: KSE_14860 or MetaCyc_GJFD_1469_MONOMER

27. Carbamoyl-phosphate:L-ornithine carbamoyltransferase (MNXR3940_i), EC 2.1.3.3
   H(+) + L-citrulline zwitterion + phosphate <=> L-ornithinium(1+) + carbamoyl phosphate(2-)  (intracellular)
   Genes: KSE_26480 or MetaCyc_GJFD_2634_MONOMER

28. N2-Acetyl-L-ornithine:L-glutamate N-acetyltransferase (MNXR33559_i), EC 2.3.1.35
   L-ornithinium(1+) + N-acetyl-L-glutamate(2-) <=> N(2)-acetyl-L-ornithine zwitterion + L-glutamate  (intracellular)
   Genes: KSE_14900 or MetaCyc_GJFD_1473_MONOMER

29. N2-Acetyl-L-ornithine amidohydrolase (MNXR437_i), EC 3.5.1.14, 3.5.1.16
   H2O + N(2)-acetyl-L-ornithine zwitterion <=> L-ornithinium(1+) + acetate  (intracellular)
   Genes: KSE_14900 or MetaCyc_GJFD_3196_MONOMER

30. L-ornithine ammonia-lyase (cyclizing; L-proline-forming) (MNXR3985_i), EC 4.3.1.12
   L-ornithinium(1+) <=> L-proline + NH4(+)  (intracellular)
   Genes: KSE_22780 or KSE_42360 or KSE_66830 or MetaCyc_GJFD_2262_MONOMER or MetaCyc_GJFD_4232_MONOMER

31. L-Arginine iminohydrolase (MNXR777_i), EC 3.5.3.15, 3.5.3.6
   H2O + L-argininium(1+) <=> NH4(+) + L-citrulline zwitterion  (intracellular)
   Genes: KSE_42230 or MetaCyc_GJFD_4219_MONOMER

32. L-Proline:NAD+ 5-oxidoreductase (MNXR4062_i), EC 1.5.1.2, 1.5.99.8
   H(+) + H(+) + NADH(2-) + (S)-1-pyrroline-5-carboxylate <=> L-proline + NAD(+)  (intracellular)
   Genes: KSE_33800 or KSE_55750

33. trans-4-Hydroxy-L-proline:NAD+ 5-oxidoreductase (MNXR3011_i), EC 1.5.1.12, 1.5.1.2
   H(+) + H(+) + NADH(2-) + 1-pyrroline-3-hydroxy-5-carboxylate <=> NAD(+) + trans-4-hydroxy-L-proline zwitterion  (intracellular)
   Genes: KSE_33800

34. trans-4-Hydroxy-L-proline:NADP+ 5-oxidoreductase (MNXR3012_i), EC 1.5.1.12, 1.5.1.2
   H(+) + H(+) + NADPH + 1-pyrroline-3-hydroxy-5-carboxylate <=> NADP(+) + trans-4-hydroxy-L-proline zwitterion  (intracellular)
   Genes: KSE_33800

35. trans-4-Hydroxy-L-proline:(acceptor) oxidoreductase (MNXR59472_i), EC 1.5.-.-, 1.5.1.12, 1.5.99.8
   H(+) + FADH2 + 1-pyrroline-3-hydroxy-5-carboxylate <=> trans-4-hydroxy-L-proline zwitterion + FAD  (intracellular)
   Genes: KSE_33800

36. N-acetyl-L-glutamate-5-semialdehyde:NADP+ 5-oxidoreductase (phosphrylating) (MNXR571_i), EC 1.2.1.38
   H(+) + N-acetyl-L-gamma-glutamyl phosphate(3-) + NADPH <=> 2-acetamido-5-oxopentanoate + NADP(+) + phosphate  (intracellular)
   Genes: KSE_14910 or MetaCyc_GJFD_1474_MONOMER

37. N2-Acetyl-L-ornithine:2-oxoglutarate aminotransferase (MNXR30610_i), EC 2.6.1.11
   2-oxoglutarate + N(2)-acetyl-L-ornithine zwitterion <=> 2-acetamido-5-oxopentanoate + L-glutamate  (intracellular)
   Genes: MetaCyc_GJFD_1471_MONOMER

38. ATP:L-glutamate 5-phosphotransferase (MNXR32778_i), EC 2.7.2.11
   ATP + L-glutamate <=> L-gamma-glutamyl phosphate(2-) + ADP  (intracellular)
   Genes: KSE_26030 or MetaCyc_GJFD_2588_MONOMER

39. L-glutamate-5-semialdehyde:NADP+ 5-oxidoreductase (phosphorylating) (MNXR2454_i), EC 1.2.1.41
   H(+) + L-gamma-glutamyl phosphate(2-) + NADPH <=> L-glutamic 5-semialdehyde zwitterion + NADP(+) + phosphate  (intracellular)
   Genes: KSE_26010 or MetaCyc_GJFD_2586_MONOMER

40. R03314 (MNXR2453_i)
   H(+) + H2O + (S)-1-pyrroline-5-carboxylate <=> L-glutamic 5-semialdehyde zwitterion  (intracellular)

41. L-Proline:NADP+ 5-oxidoreductase (MNXR55820_i), EC 1.5.1.2
   2 H(+) + (S)-1-pyrroline-5-carboxylate + NADPH <=> L-proline + NADP(+)  (intracellular)
   Genes: KSE_33800 or KSE_55750 or MetaCyc_GJFD_3379_MONOMER

42. L-1-Pyrroline-3-hydroxy-5-carboxylate:NADP+ oxidoreductase (MNXR26535_i), EC 1.5.1.12
   2 H2O + NADP(+) + 1-pyrroline-3-hydroxy-5-carboxylate <=> H(+) + 4-hydroxy-L-glutamate(1-) + NADPH  (intracellular)
   Genes: KSE_55740

43. L-1-Pyrroline-3-hydroxy-5-carboxylate:NAD+ oxidoreductase (MNXR26532_i), EC 1.5.1.-, 1.5.1.12
   2 H2O + NAD(+) + 1-pyrroline-3-hydroxy-5-carboxylate <=> H(+) + NADH(2-) + 4-hydroxy-L-glutamate(1-)  (intracellular)
   Genes: KSE_55740 or MetaCyc_GJFD_2890_MONOMER or MetaCyc_GJFD_5588_MONOMER

44. L-erythro-4-Hydroxyglutamate:NAD+ oxidoreductase (MNXR54919_i), EC 1.5.1.12, 1.5.99.8
   H2O + L-4-hydroxyglutamate semialdehyde + NAD(+) <=> 2 H(+) + NADH(2-) + 4-hydroxy-L-glutamate(1-)  (intracellular)
   Genes: KSE_55740 or KSE_55750

45. N4-Acetylaminobutanal:NAD+ oxidoreductase (MNXR3689_i), EC 1.2.1.3
   2 H(+) + NADH(2-) + 4-acetamidobutanoate <=> 4-acetamidobutanal + H2O + NAD(+)  (intracellular)
   Genes: MetaCyc_GJFD_401_MONOMER or MetaCyc_GJFD_877_MONOMER or MetaCyc_GJFD_1337_MONOMER or MetaCyc_GJFD_2027_MONOMER or MetaCyc_GJFD_2758_MONOMER or MetaCyc_GJFD_3008_MONOMER or MetaCyc_GJFD_3009_MONOMER or MetaCyc_GJFD_5272_MONOMER or MetaCyc_GJFD_5278_MONOMER or MetaCyc_GJFD_5304_MONOMER or MetaCyc_GJFD_6686_MONOMER

46. N-succinyl-L-glutamate 5-semialdehyde:NAD+ oxidoreductase (MNXR4831_i), EC 1.2.1.71
   2 H(+) + NADH(2-) + N-(3-carboxylatopropanoyl)-L-glutamate(3-) <=> N-succinyl-L-glutamic 5-semialdehyde(2-) + H2O + NAD(+)  (intracellular)
   Genes: MetaCyc_GJFD_401_MONOMER or MetaCyc_GJFD_877_MONOMER or MetaCyc_GJFD_1337_MONOMER or MetaCyc_GJFD_2027_MONOMER or MetaCyc_GJFD_2758_MONOMER or MetaCyc_GJFD_3008_MONOMER or MetaCyc_GJFD_3009_MONOMER or MetaCyc_GJFD_5272_MONOMER or MetaCyc_GJFD_5278_MONOMER or MetaCyc_GJFD_5304_MONOMER or MetaCyc_GJFD_6686_MONOMER

47. L-proline:(acceptor) oxidoreductase (MNXR56693_i), EC 1.5.99.8
   H(+) + AH2 + (S)-1-pyrroline-5-carboxylate <=> L-proline + an oxidized electron acceptor  (intracellular)
   Genes: KSE_55750 or KSE_33800 or MetaCyc_GJFD_5589_MONOMER

48. R00135 (MNXR59113_i), EC 3.4.11.5
   H2O + a peptide <=> L-proline + a peptide  (intracellular)
   Genes: KSE_06390

49. putrescine:2-oxoglutarate aminotransferase (MNXR32288_i), EC 2.6.1.29, 2.6.1.82
   putrescine + 2-oxoglutarate <=> 4-ammoniobutanal + L-glutamate  (intracellular)
   Genes: KSE_27390

50. L-Arginine amidinohydrolase (MNXR780_i), EC 3.5.3.1
   H2O + L-argininium(1+) <=> L-ornithinium(1+) + urea  (intracellular)

51. Urea:carbon-dioxide ligase (ADP-forming) (MNXR5299_i), EC 6.3.4.6
   H(+) + urea-1-carboxylate + ADP + phosphate <=> urea + ATP + bicarbonate  (intracellular)
   Genes: KSE_50750

52. ATP:N-acetyl-L-glutamate 5-phosphotransferase (MNXR382_i), EC 2.7.2.8
   ATP + N-acetyl-L-glutamate(2-) <=> N-acetyl-L-gamma-glutamyl phosphate(3-) + ADP  (intracellular)
   Genes: KSE_14890 or MetaCyc_GJFD_1472_MONOMER

53. D-4-Hydroxy-2-oxoglutarate glyoxylate-lyase (MNXR56317_i), EC 4.1.1.3, 4.1.2.14, 4.1.3.16
   pyruvate + glyoxylate <=> D-4-hydroxy-2-oxoglutarate  (intracellular)
   Genes: KSE_64910